GCA_006742065.1 (dienerlab/2026_strain_course): glutathione-peroxide redox reactions
Organism: an organism or community that the file does not name
5 reactions and 2 genes.

1. glutathione:NAD+ oxidoreductase, EC 1.8.1.7
   NAD + 2 GSH ⇌ H+ + NADH + Oxidized glutathione  (cytosol)
   Genes: AP019716_1_1462
   KEGG R00094; MetaNetX MNXR100097

2. glutathione:NADP+ oxidoreductase, EC 1.8.1.7
   2 GSH + NADP ⇌ H+ + Oxidized glutathione + NADPH  (cytosol)
   Genes: AP019716_1_1462
   KEGG R00115; MetaNetX MNXR100098

3. Glutathione:hydrogen-peroxide oxidoreductase, EC 1.11.1.9
   H2O2 + 2 GSH → 2 H2O + Oxidized glutathione  (cytosol)
   Genes: AP019717_1_295
   KEGG R00274; MetaNetX MNXR100446

4. Glutathione: 5-HPETE oxidoreductase, EC 1.11.1.9
   2 GSH + 5(S)-HPETE → H2O + Oxidized glutathione + 5-HETE  (cytosol)
   Genes: AP019717_1_295
   MetaNetX MNXR110745

5. Glutathione: 15-HPETE oxidoreductase, EC 1.11.1.9
   2 GSH + 15(S)-HPETE → H2O + Oxidized glutathione + 15(S)-HETE  (cytosol)
   Genes: AP019717_1_295
   KEGG R07035; MetaNetX MNXR110746